Lysine biosynthesis - Bradyrhizobium sp. Ash2021
KEGG pathway braa00300
Organism: Bradyrhizobium sp. Ash2021 (Prokaryotes > Bacteria > Alphaproteobacteria > Bradyrhizobium)
Derived from the reference map by orthology, which does not show that the pathway is active here.
Only part of this genome's gene assignments is listed here.
Class: Metabolism > Amino acid metabolism

Lysine biosynthesis, succinyl-DAP pathway, aspartate => lysine (module M00016, complete in this genome):
(1) L-Aspartate => 4-Phospho-L-aspartate. ATP + L-Aspartate <=> ADP + 4-Phospho-L-aspartate (R00480, EC 2.7.2.4). Catalysed by aspartate kinase: NL528_03210, NL528_44030, NL528_46455.
(2) 4-Phospho-L-aspartate => L-Aspartate 4-semialdehyde. L-Aspartate 4-semialdehyde + Orthophosphate + NADP+ <=> 4-Phospho-L-aspartate + NADPH + H+ (R02291, EC 1.2.1.11). Catalysed by aspartate-semialdehyde dehydrogenase: NL528_01985, NL528_22525.
(3) L-Aspartate 4-semialdehyde => (2S,4S)-4-Hydroxy-2,3,4,5-tetrahydrodipicolinate. L-Aspartate 4-semialdehyde + Pyruvate <=> (2S,4S)-4-Hydroxy-2,3,4,5-tetrahydrodipicolinate + H2O (R10147, EC 4.3.3.7). Catalysed by 4-hydroxy-tetrahydrodipicolinate synthase: NL528_08305, dapA (NL528_26525), NL528_27445, dapA (NL528_35860), NL528_38590, dapA (NL528_39055), NL528_45070.
(4) (2S,4S)-4-Hydroxy-2,3,4,5-tetrahydrodipicolinate => 2,3,4,5-Tetrahydrodipicolinate. 2,3,4,5-Tetrahydrodipicolinate + NAD+ + H2O <=> (2S,4S)-4-Hydroxy-2,3,4,5-tetrahydrodipicolinate + NADH + H+ (R04198, EC 1.17.1.8). Catalysed by 4-hydroxy-tetrahydrodipicolinate reductase: dapB (NL528_00835). Alternatively: 2,3,4,5-Tetrahydrodipicolinate + NADP+ + H2O <=> (2S,4S)-4-Hydroxy-2,3,4,5-tetrahydrodipicolinate + NADPH + H+ (R04199, EC 1.17.1.8). Catalysed by 4-hydroxy-tetrahydrodipicolinate reductase: dapB.
(5) 2,3,4,5-Tetrahydrodipicolinate => N-Succinyl-2-L-amino-6-oxoheptanedioate. Succinyl-CoA + 2,3,4,5-Tetrahydrodipicolinate + H2O <=> CoA + N-Succinyl-2-L-amino-6-oxoheptanedioate (R04365, EC 2.3.1.117). Catalysed by 2,3,4,5-tetrahydropyridine-2,6-dicarboxylate N-succinyltransferase: dapD (NL528_27145), dapD (NL528_41915).
(6) N-Succinyl-2-L-amino-6-oxoheptanedioate <=> N-Succinyl-LL-2,6-diaminoheptanedioate. N-Succinyl-LL-2,6-diaminoheptanedioate + 2-Oxoglutarate <=> N-Succinyl-2-L-amino-6-oxoheptanedioate + L-Glutamate (R04475, EC 2.6.1.17). Catalysed by acetylornithine/N-succinyldiaminopimelate aminotransferase: NL528_04245, NL528_23065; N-succinyldiaminopimelate aminotransferase: NL528_19010.
(7) N-Succinyl-LL-2,6-diaminoheptanedioate => LL-2,6-Diaminoheptanedioate. N-Succinyl-LL-2,6-diaminoheptanedioate + H2O <=> Succinate + LL-2,6-Diaminoheptanedioate (R02734, EC 3.5.1.18). Catalysed by succinyl-diaminopimelate desuccinylase: dapE (NL528_41925).
(8) LL-2,6-Diaminoheptanedioate <=> meso-2,6-Diaminoheptanedioate (R02735, EC 5.1.1.7). Catalysed by diaminopimelate epimerase: dapF (NL528_02100).
(9) meso-2,6-Diaminoheptanedioate => L-Lysine. meso-2,6-Diaminoheptanedioate <=> L-Lysine + CO2 (R00451, EC 4.1.1.20). Catalysed by diaminopimelate decarboxylase: lysA (NL528_07045).

Further reactions:
  meso-2,6-Diaminoheptanedioate => UDP-N-acetylmuramoyl-L-alanyl-gamma-D-glutamyl-meso-2,6-diaminopimelate. ATP + UDP-N-acetylmuramoyl-L-alanyl-D-glutamate + meso-2,6-Diaminoheptanedioate <=> ADP + Orthophosphate + UDP-N-acetylmuramoyl-L-alanyl-gamma-D-glutamyl-meso-2,6-diaminopimelate (R02788, EC 6.3.2.13). Catalysed by UDP-N-acetylmuramoyl-L-alanyl-D-glutamate--2,6-diaminopimelate ligase: NL528_35010.
  UDP-N-acetylmuramoyl-L-alanyl-gamma-D-glutamyl-meso-2,6-diaminopimelate => UDP-N-acetylmuramoyl-L-alanyl-D-glutamyl-6-carboxy-L-lysyl-D-alanyl-D-alanine. ATP + UDP-N-acetylmuramoyl-L-alanyl-gamma-D-glutamyl-meso-2,6-diaminopimelate + D-Alanyl-D-alanine <=> ADP + Orthophosphate + UDP-N-acetylmuramoyl-L-alanyl-D-glutamyl-6-carboxy-L-lysyl-D-alanyl-D-alanine (R04617, EC 6.3.2.10). Catalysed by UDP-N-acetylmuramoyl-tripeptide--D-alanyl-D-alanine ligase: NL528_35005.
  L-Homoserine <=> L-Aspartate 4-semialdehyde. L-Homoserine + NAD+ <=> L-Aspartate 4-semialdehyde + NADH + H+ (R01773, EC 1.1.1.3). Catalysed by homoserine dehydrogenase: NL528_21165.
  L-Homoserine <=> L-Aspartate 4-semialdehyde. L-Homoserine + NADP+ <=> L-Aspartate 4-semialdehyde + NADPH + H+ (R01775, EC 1.1.1.3). Catalysed by homoserine dehydrogenase: NL528_21165.

Modules complete in this genome:
  Lysine biosynthesis, succinyl-DAP pathway, aspartate => lysine (M00016)
